Oxidative Phosphorylation in an organism or community that the file does not name
Subsystem of A_odontolyticus (behzadk/ParaGEM), a genome-scale metabolic model of an organism or community that the file does not name. It holds 18 reactions and 22 genes.
The model file names no subsystems; reactions are grouped by the subsystem or pathway that their identifiers have in BiGG, VMH, KEGG or MetaCyc, so a group may be only a fragment of its pathway.

1. Calcium transport via ABC system (CA2abc), EC 3.6.3.8
   ATP [cytosol] + H2O [cytosol] + Calcium [extracellular space] → ADP [cytosol] + Calcium [cytosol] + H+ [cytosol] + Phosphate [cytosol]
   Genes: EDN80899_1

2. Cytochrome oxidase bd (ubiquinol-8: 2 protons) (CYTBD)
   2 H+ [cytosol] + 0.5 O2 [cytosol] + Ubiquinol-8 [cytosol] → H2O [cytosol] + Ubiquinone-8 [cytosol] + 2 H+ [extracellular space]
   Genes: EDN81054_1 and EDN81055_1 and EDN81056_1 and EDN81057_1

3. Glycerol-3-phosphate dehydrogenase (ubiquinone-8) (G3PD5)
   Glycerol 3-phosphate + Ubiquinone-8 → Dihydroxyacetone phosphate + Ubiquinol-8  (cytosol)
   Genes: (EDN81036_1 and EDN81037_1) or (EDN81036_1 and EDN81037_1 and EDN81038_1)

4. L-Lactate dehydrogenase (ubiquinone) (L_LACD2), EC 1.1.2.3
   L-Lactate + Ubiquinone-8 → Pyruvate + Ubiquinol-8  (cytosol)
   Genes: EDN81487_1 and EDN81488_1 and EDN81489_1

5. Pyruvate oxidase (POX)
   H2O + Pyruvate + Ubiquinone-8 → Acetate + CO2 + Ubiquinol-8  (cytosol)
   Genes: EDN79930_1

6. NADH dehydrogenase (ubiquinone-8 ) (NADH5)
   H+ + NADH + Ubiquinone-8 → NAD+ + Ubiquinol-8  (cytosol)
   Genes: EDN80806_1 or EDN81188_1

7. NADPH Quinone Reductase (Ubiquinone-8) (NADPHQR2)
   H+ + NADPH + Ubiquinone-8 → NADP+ + Ubiquinol-8  (cytosol)
   Genes: EDN80721_1 or EDN81755_1

8. Nitrate reductase (Ubiquinol-8) (NO3R1)
   2 H+ [cytosol] + Nitrate [cytosol] + Ubiquinol-8 [cytosol] → H2O [cytosol] + Nitrite [cytosol] + Ubiquinone-8 [cytosol] + 2 H+ [extracellular space]
   Genes: EDN80498_1 and EDN80499_1 and EDN80500_1 and EDN80501_1

9. Thioredoxin reductase (NADPH) (TRDR), EC 1.8.1.9
   H+ + NADPH + Oxidized thioredoxin → NADP+ + Reduced thioredoxin  (cytosol)
   Genes: EDN80110_1 or EDN80312_1

10. Dimethyl sulfoxide reductase (Demethylmenaquinol 8) (DMSOR2e)
   2-Demethylmenaquinol 8 [cytosol] + Dimethyl sulfoxide [extracellular space] → 2-Demethylmenaquinone 8 [cytosol] + Dimethyl sulfide [extracellular space] + H2O [extracellular space]

11. Glycerol-3-phosphate dehydrogenase (demethylmenaquinone-8) (G3PD7), EC 1.1.99.5
   2-Demethylmenaquinone 8 + Glycerol 3-phosphate → 2-Demethylmenaquinol 8 + Dihydroxyacetone phosphate  (cytosol)
   Genes: (EDN81036_1 and EDN81037_1) or (EDN81036_1 and EDN81037_1 and EDN81038_1)

12. NADH dehydrogenase (demethylmenaquinone-8 & 0 protons) (NADH9)
   2-Demethylmenaquinone 8 + H+ + NADH → 2-Demethylmenaquinol 8 + NAD+  (cytosol)
   Genes: EDN80806_1

13. NADPH Quinone Reductase (2-Demethylmenaquinone-8) (NADPHQR4)
   2-Demethylmenaquinone 8 + H+ + NADPH → 2-Demethylmenaquinol 8 + NADP+  (cytosol)
   Genes: EDN81755_1

14. Glycerol-3-phosphate dehydrogenase (menaquinone-8) (G3PD6)
   Glycerol 3-phosphate + Menaquinone 8 → Dihydroxyacetone phosphate + Menaquinol 8  (cytosol)
   Genes: (EDN81036_1 and EDN81037_1) or (EDN81036_1 and EDN81037_1 and EDN81038_1)

15. Nitrate reductase (Menaquinol-8) (NO3R2)
   2 H+ [cytosol] + Menaquinol 8 [cytosol] + Nitrate [cytosol] → H2O [cytosol] + Menaquinone 8 [cytosol] + Nitrite [cytosol] + 2 H+ [extracellular space]
   Genes: EDN80498_1 and EDN80499_1 and EDN80500_1 and EDN80501_1

16. L-Lactate dehydrogenase (menaquinone) (L_LACD3), EC 1.1.2.3
   L-Lactate + Menaquinone 8 → Menaquinol 8 + Pyruvate  (cytosol)
   Genes: EDN81487_1 and EDN81488_1 and EDN81489_1

17. NADH dehydrogenase (menaquinone-8 & 0 protons) (NADH10)
   H+ + Menaquinone 8 + NADH → Menaquinol 8 + NAD+  (cytosol)
   Genes: EDN80806_1

18. NADPH Quinone Reductase (Menaquinone-8) (NADPHQR3)
   H+ + Menaquinone 8 + NADPH → Menaquinol 8 + NADP+  (cytosol)
   Genes: EDN81755_1